Phenylpropanoid biosynthesis in Clostridium acetobutylicum (strain EA 2018)
Subsystem of Path2Models BMID000000142529, a genome-scale metabolic model of Clostridium acetobutylicum (strain EA 2018). It holds 1 reaction and 1 gene.
The model assigns no subsystems; reactions are grouped by the KEGG pathway of their KEGG reaction, so a group may be only a fragment of its pathway. Arrows are two-way because the pipeline did not curate directions.

1. beta-D-Glucosyl-2-coumarinate glucohydrolase, EC 3.2.1.21
   H2O + cis-beta-D-glucosyl-2-hydroxycinnamate ⇌ cis-2-coumarate + D-glucopyranose  (intracellular)
   Genes: CEA_G1086